Nucleotide interconversion in Bacteroides eggerthii DSM 20697
Subsystem of Bacteroides eggerthii DSM 20697 (cgj-tang/MAMBO_MCMC_run), a genome-scale metabolic model of Bacteroides eggerthii DSM 20697. It holds 15 reactions and 9 genes.
The model file names no subsystems; reactions are grouped by the subsystem or pathway that their identifiers have in BiGG, VMH, KEGG or MetaCyc, so a group may be only a fragment of its pathway.

1. 2,3-Cyclic UMP 3-nucleotidohydrolase (23PDE2), EC 3.1.4.16
   2',3'-cyclic UMP(1-) + H2O -> 3'-UMP(2-) + H+  (cytosol)
   Genes: 0000000.0.peg.1022 [g2] or 0000000.0.peg.1935 [g3]

2. 2,3-Cyclic CMP 3-nucleotidohydrolase (23PDE4), EC 3.1.4.16
   2,3-Cyclic CMP + H2O -> 3-cmp + H+  (cytosol)
   Genes: 0000000.0.peg.1022 [g2] or 0000000.0.peg.1935 [g3]

3. 2,3-Cyclic AMP 3-nucleotidohydrolase (23PDE7), EC 3.1.4.16
   2,3-Cyclic AMP + H2O -> 3'-AMP(2-) + H+  (cytosol)
   Genes: 0000000.0.peg.1022 [g2] or 0000000.0.peg.1935 [g3]

4. 2,3-Cyclic GMP 3-nucleotidohydrolase (23PDE9), EC 3.1.4.16
   2,3-Cyclic GMP + H2O -> 3-GMP + H+  (cytosol)
   Genes: 0000000.0.peg.1022 [g2] or 0000000.0.peg.1935 [g3]

5. adenylate kinase (dTTP) (ADK10)
   AMP + dTTP <-> ADP + dTDP  (cytosol)
   Genes: 483216.6.peg.1618 [g45]

6. adenylate kinase (dUTP) (ADK11)
   AMP + dUTP <-> ADP + dUDP  (cytosol)
   Genes: 483216.6.peg.1618 [g45]

7. ATP:dUMP phosphotransferase (URIDK3), EC 3.2.1.18
   ATP + dUMP <-> ADP + dUDP  (cytosol)
   Genes: 0000000.0.peg.1455 [g627]

8. adenylate kinase (CTP) (ADK5)
   AMP + CTP <-> ADP + CDP  (cytosol)
   Genes: 483216.6.peg.1618 [g45]

9. adenylate kinase (dATP) (ADK7)
   AMP + dATP <-> ADP + dADP  (cytosol)
   Genes: 483216.6.peg.1618 [g45]

10. ATP:AMP phosphotransferase Purine metabolism EC:2.7.4.11 (r0345)
   ATP + dAMP(2-) <-> ADP + dADP  (cytosol)
   Genes: 0000000.0.peg.1618 [g46]

11. adenylate kinase (dCTP) (ADK8)
   AMP + dCTP <-> ADP + dCDP  (cytosol)
   Genes: 483216.6.peg.1618 [g45]

12. adenylate kinase (dGTP) (ADK9)
   AMP + dGTP <-> ADP + dGDP  (cytosol)
   Genes: 483216.6.peg.1618 [g45]

13. ITPcytidine 5-phosphotransferase (CYTDK3), EC 2.7.4.14
   Cytidine + ITP(3-) -> CMP + H+ + IDP(3-)  (cytosol)
   Genes: 0000000.0.peg.223 [g174] or 0000000.0.peg.280 [g175]

14. UTPcytidine 5-phosphotransferase (CYTDK4), EC 2.7.1.48
   Cytidine + UTP -> CMP + H+ + UDP  (cytosol)
   Genes: 0000000.0.peg.2557 [g172] or 0000000.0.peg.2816 [g173]

15. Uridine triphosphate:AMP phosphotransferase (UTPATPT), EC 2.7.4.10
   AMP + UTP <-> ADP + UDP  (cytosol)
   Genes: 483216.6.peg.1618 [g45]